urea cycle in an organism or community that the file does not name
Subsystem of PJ (cumbof/muODE), a genome-scale metabolic model of an organism or community that the file does not name. It holds 4 reactions and 5 genes.

1. Carbon-dioxide:ammonia ligase (ADP-forming,carbamate-phosphorylating) (rxn00113_c0), EC 6.3.4.16
   H2O + CO2 + 2 ATP + NH3 -> Phosphate + 3 H+ + 2 ADP + Carbamoylphosphate  (cytosol)
   Genes: CP102285_1_1569 or CP102285_1_3531

2. L-Citrulline:L-aspartate ligase (AMP-forming) (rxn01434_c0), EC 6.3.4.5
   ATP + L-Aspartate + Citrulline -> PPi + 2 H+ + AMP + L-Argininosuccinate  (cytosol)
   Genes: CP102285_1_36

3. 2-(Nomega-L-arginino)succinate arginine-lyase (fumarate-forming) (rxn00802_c0), EC 4.3.2.1
   L-Argininosuccinate <-> Fumarate + L-Arginine  (cytosol)
   Genes: CP102285_1_3770

4. rxn07456 (rxn07456_c0), EC 6.3.5.5
   2 ATP + H2CO3 + NH3 -> Phosphate + 2 H+ + 2 ADP + Carbamoylphosphate  (cytosol)
   Genes: (CP102285_1_1569 or CP102285_1_3531) and CP102285_1_1570